output_orthofinder_from_LF82 (PaulineGHG/aucomana), a genome-scale metabolic model of an organism or community that the file does not name: subsystems with one or two reactions (part 1 of 5)

ketogluconate metabolism
1. 2-ketogluconate reductase
   2-keto-D-gluconate + NADPH + H+ => D-gluconate + NADP+  (cytosol)
   Genes: UTI89_C4093
2. 2,5-diketo-D-gluconic acid reductase A
   2-keto-D-gluconate + NADP+ <=> H+ + NADPH + 2,5-didehydro-D-gluconate  (cytosol)
   Genes: (UTI89_C3432) or (UTI89_C0226) or (UTI89_C0323)

L-ascorbate biosynthesis VI (engineered pathway)
1. 2,5-diketo-D-gluconic acid reductase A
   2-keto-D-gluconate + NADP+ <=> H+ + NADPH + 2,5-didehydro-D-gluconate  (cytosol)
   Genes: (UTI89_C3432) or (UTI89_C0226) or (UTI89_C0323)
2. Quinoprotein glucose dehydrogenase
   a ubiquinone [cytosol] + D-glucopyranose [extracellular] => an ubiquinol [cytosol] + D-glucono-1,5-lactone [extracellular]
   Genes: UTI89_C0137

quinate degradation I
1. Quinate/shikimate dehydrogenase
   L-quinate + a quinone => 3-dehydroquinate + a quinol  (cytosol)
   Genes: UTI89_C1884
2. 3-dehydroquinate dehydratase
   3-dehydroquinate <=> 3-dehydroshikimate + H2O  (cytosol)
   Genes: UTI89_C1885

photosynthesis light reactions
1. Ferredoxin--NadP reductase
   NADP+ + H+ + 2 a reduced ferredoxin [iron-sulfur] cluster <=> 2 an oxidized ferredoxin [iron-sulfur] cluster + NADPH  (extracellular)
   Genes: UTI89_C4508

NADPH to cytochrome c oxidase via plastocyanin
1. Ferredoxin--NadP reductase
   NADP+ + H+ + 2 a reduced ferredoxin [iron-sulfur] cluster <=> 2 an oxidized ferredoxin [iron-sulfur] cluster + NADPH  (extracellular)
   Genes: UTI89_C4508

tetrahydropteridine recycling
1. Oxygen-insensitive Nad(P)H nitroreductase
   a 6,7-dihydropteridine + NAD(P)H + H+ => a 5,6,7,8-tetrahydropteridine + NAD(P)+  (cytosol)
   Genes: UTI89_C0578

assimilatory sulfate reduction I
1. Phosphoadenosine phosphosulfate reductase
   3'-phosphoadenylyl-sulfate + a reduced thioredoxin => adenosine 3',5'-bisphosphate + an oxidized thioredoxin + sulfite + 2 H+  (cytosol)
   Genes: UTI89_C3126
2. Sulfite reductase [NadPH]
   sulfite + 3 NADPH + 5 H+ => hydrogen sulfide + 3 H2O + 3 NADP+  (cytosol)
   Genes: (UTI89_C3127) or (UTI89_C3128)

ascorbate glutathione cycle
1. glutaredoxin-1
   dehydroascorbate + 2 glutathione => L-ascorbate + glutathione disulfide  (cytosol)
   Genes: UTI89_C0852

ascorbate recycling (cytosolic)
1. glutaredoxin-1
   dehydroascorbate + 2 glutathione => L-ascorbate + glutathione disulfide  (cytosol)
   Genes: UTI89_C0852

fructose degradation
1. 1-phosphofructokinase
   ATP + β-D-fructofuranose 1-phosphate => H+ + ADP + β-D-fructose 1,6-bisphosphate  (cytosol)
   Genes: UTI89_C2443

phosphopantothenate biosynthesis III (archaebacteria)
1. 3-methyl-2-oxobutanoate hydroxymethyltransferase
   5,10-methylene-tetrahydromethanopterin + 3-methyl-2-oxobutanoate + H2O => 2-dehydropantoate + tetrahydromethanopterin  (cytosol)
   Genes: UTI89_C0148
2. 2-dehydropantoate 2-reductase
   H+ + 2-dehydropantoate + NADPH => (R)-pantoate + NADP+  (cytosol)
   Genes: UTI89_C0448

ubiquinol-9 biosynthesis (eukaryotic)
1. 3-demethylubiquinone-9 3-methyltransferase
   S-adenosyl-L-methionine + 3-demethylubiquinol-9 => H+ + ubiquinol-9 + S-adenosyl-L-homocysteine  (cytosol)
   Genes: UTI89_C2513

ubiquinol-9 biosynthesis (prokaryotic)
1. 3-demethylubiquinone-9 3-methyltransferase
   S-adenosyl-L-methionine + 3-demethylubiquinol-9 => H+ + ubiquinol-9 + S-adenosyl-L-homocysteine  (cytosol)
   Genes: UTI89_C2513

cyclopropane fatty acid (CFA) biosynthesis
1. Cyclopropane-fatty-acyl-phospholipid synthase
   S-adenosyl-L-methionine + a [phospholipid] cis-olefinic fatty acid => a [phospholipid] fatty acid containing cyclopropane + S-adenosyl-L-homocysteine + H+  (cytosol)
   Genes: UTI89_C1852

peptidoglycan biosynthesis III (mycobacteria)
1. Peptidoglycan synthetase ftsI
   2 ditrans,octacis-undecaprenyldiphospho-[(N-acetyl-β-D-glucosaminyl)-(1,4)-]-N-acetyl-α-D-muramoyl-L-alanyl-γ-D-glutamyl-meso-2,6-diaminopimeloyl-D-alanyl-D-alanine => di-trans,octa-cis-undecaprenyl diphosphate + ditrans,octacis-undecaprenyldiphospho-[(N-acetyl-β-D-glucosaminyl)-(1,4)-]-N-acetyl-α-D-muramoyl-L-alanyl-γ-D-glutamyl-meso-2,6-diaminopimeloyl-D-alanyl-D-alanine  (cytosol)
   Genes: UTI89_C0093

glycerol degradation V
1. glycerol dehydrogenase
   glycerol + NAD+ <=> H+ + dihydroxyacetone + NADH  (cytosol)
   Genes: (UTI89_C5025) or (UTI89_C4536)
2. PTS-dependent dihydroxyacetone kinase, phosphotransferase
   phosphoenolpyruvate + dihydroxyacetone => pyruvate + glycerone phosphate  (cytosol)
   Genes: UTI89_C1391

citrate lyase activation
1. Apo-citrate lyase phosphoribosyl-dephospho-CoA
   2'-(5''-triphospho-α-D-ribosyl)-3'-dephospho-CoA + an apo [citrate-lyase acyl-carrier protein] => a holo [citrate lyase acyl-carrier protein] + diphosphate  (cytosol)
   Genes: UTI89_C0616
2. [Citrate [pro-3S]-lyase] ligase
   a holo [citrate lyase acyl-carrier protein] + acetate + ATP => an acetyl-holo [citrate lyase acyl-carrier protein] + diphosphate + AMP  (cytosol)
   Genes: UTI89_C0622

L-selenocysteine biosynthesis II (archaea and eukaryotes)
1. selenophosphate synthase
   H2O + selenide + ATP => selenophosphate + phosphate + AMP  (cytosol)
   Genes: UTI89_C1959
2. Seryl-tRNA synthetase, also charges selenocysteinyl-tRNA with serine
   a tRNAsec + L-serine + ATP => an L-seryl-[tRNAsec] + diphosphate + AMP  (cytosol)
   Genes: UTI89_C0908

quinate degradation II
1. Quinate/shikimate dehydrogenase
   L-quinate + NAD(P)+ => 3-dehydroquinate + NAD(P)H + H+  (cytosol)
   Genes: UTI89_C1884
2. 3-dehydroquinate dehydratase
   3-dehydroquinate <=> 3-dehydroshikimate + H2O  (cytosol)
   Genes: UTI89_C1885

gallate biosynthesis
1. 3-dehydroquinate dehydratase
   3-dehydroquinate <=> 3-dehydroshikimate + H2O  (cytosol)
   Genes: UTI89_C1885

3-dehydroquinate biosynthesis I
1. Phospho-2-dehydro-3-deoxyheptonate aldolase
   H2O + phosphoenolpyruvate + D-erythrose 4-phosphate <=> 3-deoxy-D-arabino-heptulosonate 7-phosphate + phosphate  (cytosol)
   Genes: (UTI89_C2934) or (UTI89_C1897) or (UTI89_C0751)
2. 3-dehydroquinate synthase
   3-deoxy-D-arabino-heptulosonate 7-phosphate => 3-dehydroquinate + phosphate  (cytosol)
   Genes: UTI89_C3887

mannosylglycerate biosynthesis I
1. mannosyl-3-phosphoglycerate phosphatase
   H2O + 2-O-(α-D-mannosyl)-3-phospho-D-glycerate => 2-O-(α-D-mannosyl)-D-glycerate + phosphate  (cytosol)
   Genes: UTI89_C2156

acyl carrier protein metabolism
1. acyl carrier protein phosphodiesterase
   all holo-acyl carrier proteins + H2O => 4'-phosphopantetheine + all apo-acyl carrier proteins + H+  (cytosol)
   Genes: UTI89_C0426
2. 4'-phosphopantetheinyl transferase acpT
   all apo-acyl carrier proteins + CoA => adenosine 3',5'-bisphosphate + all holo-acyl carrier proteins + H+  (cytosol)
   Genes: (UTI89_C3991) or (UTI89_C2884)

erythro-tetrahydrobiopterin biosynthesis I
1. GTP cyclohydrolase I
   GTP + H2O => H+ + formate + 7,8-dihydroneopterin 3'-triphosphate  (cytosol)
   Genes: UTI89_C2427
2. 6-pyruvoyl tetrahydrobiopterin synthase
   7,8-dihydroneopterin 3'-triphosphate => (6R)-6-pyruvoyl-5,6,7,8-tetrahydropterin + triphosphate + H+  (cytosol)
   Genes: UTI89_C3129

threo-tetrahydrobiopterin biosynthesis
1. GTP cyclohydrolase I
   GTP + H2O => H+ + formate + 7,8-dihydroneopterin 3'-triphosphate  (cytosol)
   Genes: UTI89_C2427
2. 6-pyruvoyl tetrahydrobiopterin synthase
   7,8-dihydroneopterin 3'-triphosphate => (6R)-6-pyruvoyl-5,6,7,8-tetrahydropterin + triphosphate + H+  (cytosol)
   Genes: UTI89_C3129

CMP-legionaminate biosynthesis I
1. glucosamine--fructose-6-phosphate aminotransferase
   β-D-fructofuranose 6-phosphate + L-glutamine <=> D-glucosamine 6-phosphate + L-glutamate  (cytosol)
   Genes: UTI89_C4281
2. Phosphoglucosamine mutase
   D-glucosamine 6-phosphate <=> α-D-glucosamine 1-phosphate  (cytosol)
   Genes: UTI89_C3608

superpathway of glycolysis and the Entner-Doudoroff pathway
1. glucose-6-phosphate 1-dehydrogenase
   D-glucopyranose 6-phosphate + NADP+ => 6-phospho D-glucono-1,5-lactone + NADPH + H+  (cytosol)
   Genes: UTI89_C2055
2. 6-phosphogluconolactonase
   6-phospho D-glucono-1,5-lactone + H2O => H+ + D-gluconate 6-phosphate  (cytosol)
   Genes: UTI89_C0765

PWY-8254
1. 7-alpha-hydroxysteroid dehydrogenase
   cholate + NAD+ => H+ + NADH + 3α,12α-dihydroxy-7-oxo-5β-cholan-24-oate  (cytosol)
   Genes: UTI89_C1807
2. chenodeoxycholate dehydrogenase
   chenodeoxycholate + NAD+ => 7-oxolithocholate + NADH + H+  (cytosol)
   Genes: UTI89_C1807

8-amino-7-oxononanoate biosynthesis III
1. 8-amino-7-oxononanoate synthase
   H+ + L-alanine + pimeloyl-CoA => CO2 + CoA + (8S)-8-amino-7-oxononanoate  (cytosol)
   Genes: UTI89_C0774

cis-genanyl-CoA degradation
1. acetyl-coenzyme A synthetase
   CoA + ATP + acetate => acetyl-CoA + diphosphate + AMP  (cytosol)
   Genes: UTI89_C4659

ethanol degradation III
1. acetyl-coenzyme A synthetase
   CoA + ATP + acetate => acetyl-CoA + diphosphate + AMP  (cytosol)
   Genes: UTI89_C4659

chitin degradation to ethanol
1. acetyl-coenzyme A synthetase
   CoA + ATP + acetate => acetyl-CoA + diphosphate + AMP  (cytosol)
   Genes: UTI89_C4659
2. Malate synthase A
   glyoxylate + acetyl-CoA + H2O => H+ + (S)-malate + CoA  (cytosol)
   Genes: (UTI89_C3392) or (UTI89_C4573)

acetate conversion to acetyl-CoA
1. acetyl-coenzyme A synthetase
   CoA + ATP + acetate => acetyl-CoA + diphosphate + AMP  (cytosol)
   Genes: UTI89_C4659

ethanol degradation IV
1. acetyl-coenzyme A synthetase
   CoA + ATP + acetate => acetyl-CoA + diphosphate + AMP  (cytosol)
   Genes: UTI89_C4659

ethanol degradation II
1. acetyl-coenzyme A synthetase
   CoA + ATP + acetate => acetyl-CoA + diphosphate + AMP  (cytosol)
   Genes: UTI89_C4659
2. alcohol dehydrogenase, propanol-preferring
   ethanol + NAD+ <=> acetaldehyde + NADH + H+  (cytosol)
   Genes: UTI89_C1696

acetate and ATP formation from acetyl-CoA I
1. acetate kinase
   ATP + acetate <=> ADP + acetyl phosphate  (cytosol)
   Genes: (UTI89_C2579) or (UTI89_C3550)
2. Phosphate acetyltransferase
   phosphate + acetyl-CoA <=> acetyl phosphate + CoA  (cytosol)
   Genes: UTI89_C2581

methanogenesis from acetate
1. acetate kinase
   ATP + acetate <=> ADP + acetyl phosphate  (cytosol)
   Genes: (UTI89_C2579) or (UTI89_C3550)
2. Phosphate acetyltransferase
   phosphate + acetyl-CoA <=> acetyl phosphate + CoA  (cytosol)
   Genes: UTI89_C2581

glycine degradation (Stickland reaction)
1. acetate kinase
   ATP + acetate <=> ADP + acetyl phosphate  (cytosol)
   Genes: (UTI89_C2579) or (UTI89_C3550)

pyruvate fermentation to acetate II
1. acetate kinase
   ATP + acetate <=> ADP + acetyl phosphate  (cytosol)
   Genes: (UTI89_C2579) or (UTI89_C3550)
2. Phosphate acetyltransferase
   phosphate + acetyl-CoA <=> acetyl phosphate + CoA  (cytosol)
   Genes: UTI89_C2581

pyruvate fermentation to (R)-acetoin I
1. acetolactate synthase isozyme I
   H+ + 2 pyruvate => (S)-2-acetolactate + CO2  (cytosol)
   Genes: (UTI89_C4227) or (UTI89_C4226) or (UTI89_C0086) or (UTI89_C4325) or (UTI89_C0085) or (UTI89_C4324)

pyruvate fermentation to (R)-acetoin II
1. acetolactate synthase isozyme I
   H+ + 2 pyruvate => (S)-2-acetolactate + CO2  (cytosol)
   Genes: (UTI89_C4227) or (UTI89_C4226) or (UTI89_C0086) or (UTI89_C4325) or (UTI89_C0085) or (UTI89_C4324)

pyruvate fermentation to (S)-acetoin
1. acetolactate synthase isozyme I
   H+ + 2 pyruvate => (S)-2-acetolactate + CO2  (cytosol)
   Genes: (UTI89_C4227) or (UTI89_C4226) or (UTI89_C0086) or (UTI89_C4325) or (UTI89_C0085) or (UTI89_C4324)
2. Oxidoreductase ucpA
   diacetyl + NADH + H+ => (S)-acetoin + NAD+  (cytosol)
   Genes: UTI89_C2759

2-methylpropene degradation
1. acetyl-CoA acetyltransferase
   2 acetyl-CoA <=> CoA + acetoacetyl-CoA  (cytosol)
   Genes: (UTI89_C2506) or (UTI89_C3247)

pyruvate fermentation to hexanol (engineered)
1. acetyl-CoA acetyltransferase
   2 acetyl-CoA <=> CoA + acetoacetyl-CoA  (cytosol)
   Genes: (UTI89_C2506) or (UTI89_C3247)
2. acetyl-CoA acetyltransferase
   butanoyl-CoA + acetyl-CoA <=> 3-oxohexanoyl-CoA + CoA  (cytosol)
   Genes: (UTI89_C2506) or (UTI89_C3247)

mevalonate pathway II (archaea)
1. acetyl-CoA acetyltransferase
   2 acetyl-CoA <=> CoA + acetoacetyl-CoA  (cytosol)
   Genes: (UTI89_C2506) or (UTI89_C3247)
2. Isopentenyl-diphosphate Delta-isomerase
   isopentenyl diphosphate <=> prenyl diphosphate  (cytosol)
   Genes: UTI89_C3274

crotonate fermentation (to acetate and cyclohexane carboxylate)
1. acetyl-CoA acetyltransferase
   2 acetyl-CoA <=> CoA + acetoacetyl-CoA  (cytosol)
   Genes: (UTI89_C2506) or (UTI89_C3247)

ethylmalonyl-CoA pathway
1. acetyl-CoA acetyltransferase
   2 acetyl-CoA <=> CoA + acetoacetyl-CoA  (cytosol)
   Genes: (UTI89_C2506) or (UTI89_C3247)

(R)- and (S)-3-hydroxybutanoate biosynthesis (engineered)
1. acetyl-CoA acetyltransferase
   2 acetyl-CoA <=> CoA + acetoacetyl-CoA  (cytosol)
   Genes: (UTI89_C2506) or (UTI89_C3247)

isopropanol biosynthesis (engineered)
1. acetyl-CoA acetyltransferase
   2 acetyl-CoA <=> CoA + acetoacetyl-CoA  (cytosol)
   Genes: (UTI89_C2506) or (UTI89_C3247)

isoprene biosynthesis II (engineered)
1. acetyl-CoA acetyltransferase
   2 acetyl-CoA <=> CoA + acetoacetyl-CoA  (cytosol)
   Genes: (UTI89_C2506) or (UTI89_C3247)
2. Isopentenyl-diphosphate Delta-isomerase
   isopentenyl diphosphate <=> prenyl diphosphate  (cytosol)
   Genes: UTI89_C3274

acetyl-CoA fermentation to butanoate
1. acetate CoA-transferase
   butanoyl-CoA + acetate <=> butanoate + acetyl-CoA  (cytosol)
   Genes: (UTI89_C2504) or (UTI89_C2503)
2. acetyl-CoA acetyltransferase
   2 acetyl-CoA <=> CoA + acetoacetyl-CoA  (cytosol)
   Genes: (UTI89_C2506) or (UTI89_C3247)

pyruvate fermentation to acetone
1. acetyl-CoA acetyltransferase
   2 acetyl-CoA <=> CoA + acetoacetyl-CoA  (cytosol)
   Genes: (UTI89_C2506) or (UTI89_C3247)

acetoacetate degradation (to acetyl CoA)
1. acetyl-CoA acetyltransferase
   2 acetyl-CoA <=> CoA + acetoacetyl-CoA  (cytosol)
   Genes: (UTI89_C2506) or (UTI89_C3247)

mevalonate pathway III (archaea)
1. acetyl-CoA acetyltransferase
   2 acetyl-CoA <=> CoA + acetoacetyl-CoA  (cytosol)
   Genes: (UTI89_C2506) or (UTI89_C3247)
2. Isopentenyl-diphosphate Delta-isomerase
   isopentenyl diphosphate <=> prenyl diphosphate  (cytosol)
   Genes: UTI89_C3274

mevalonate pathway IV (archaea)
1. acetyl-CoA acetyltransferase
   2 acetyl-CoA <=> CoA + acetoacetyl-CoA  (cytosol)
   Genes: (UTI89_C2506) or (UTI89_C3247)
2. Isopentenyl-diphosphate Delta-isomerase
   isopentenyl diphosphate <=> prenyl diphosphate  (cytosol)
   Genes: UTI89_C3274

polyhydroxybutanoate biosynthesis
1. acetyl-CoA acetyltransferase
   2 acetyl-CoA <=> CoA + acetoacetyl-CoA  (cytosol)
   Genes: (UTI89_C2506) or (UTI89_C3247)

2-deoxy-D-ribose degradation II
1. acetyl-CoA acetyltransferase
   2 acetyl-CoA <=> CoA + acetoacetyl-CoA  (cytosol)
   Genes: (UTI89_C2506) or (UTI89_C3247)
2. glycerate kinase 1
   D-glycerate + ATP => H+ + 2-phospho-D-glycerate + ADP  (cytosol)
   Genes: (UTI89_C5029) or (UTI89_C3555) or (UTI89_C0542)

pyruvate fermentation to butanoate
1. acetyl-CoA acetyltransferase
   2 acetyl-CoA <=> CoA + acetoacetyl-CoA  (cytosol)
   Genes: (UTI89_C2506) or (UTI89_C3247)

L-glutamate degradation V (via hydroxyglutarate)
1. acetate CoA-transferase
   butanoyl-CoA + acetate <=> butanoate + acetyl-CoA  (cytosol)
   Genes: (UTI89_C2504) or (UTI89_C2503)
2. acetyl-CoA acetyltransferase
   2 acetyl-CoA <=> CoA + acetoacetyl-CoA  (cytosol)
   Genes: (UTI89_C2506) or (UTI89_C3247)

ketolysis
1. acetyl-CoA acetyltransferase
   2 acetyl-CoA <=> CoA + acetoacetyl-CoA  (cytosol)
   Genes: (UTI89_C2506) or (UTI89_C3247)

pyruvate fermentation to butanol II (engineered)
1. acetyl-CoA acetyltransferase
   2 acetyl-CoA <=> CoA + acetoacetyl-CoA  (cytosol)
   Genes: (UTI89_C2506) or (UTI89_C3247)

glutaryl-CoA degradation
1. acetyl-CoA acetyltransferase
   2 acetyl-CoA <=> CoA + acetoacetyl-CoA  (cytosol)
   Genes: (UTI89_C2506) or (UTI89_C3247)

ketogenesis
1. acetyl-CoA acetyltransferase
   2 acetyl-CoA <=> CoA + acetoacetyl-CoA  (cytosol)
   Genes: (UTI89_C2506) or (UTI89_C3247)

mevalonate pathway I
1. acetyl-CoA acetyltransferase
   2 acetyl-CoA <=> CoA + acetoacetyl-CoA  (cytosol)
   Genes: (UTI89_C2506) or (UTI89_C3247)
2. Isopentenyl-diphosphate Delta-isomerase
   isopentenyl diphosphate <=> prenyl diphosphate  (cytosol)
   Genes: UTI89_C3274

pyruvate fermentation to butanol I
1. acetyl-CoA acetyltransferase
   2 acetyl-CoA <=> CoA + acetoacetyl-CoA  (cytosol)
   Genes: (UTI89_C2506) or (UTI89_C3247)

methyl tert-butyl ether degradation
1. acetyl-CoA acetyltransferase
   2 acetyl-CoA <=> CoA + acetoacetyl-CoA  (cytosol)
   Genes: (UTI89_C2506) or (UTI89_C3247)

jadomycin biosynthesis
1. acetyl-coenzyme A carboxylase carboxyl transferase
   ATP + acetyl-CoA + hydrogencarbonate => ADP + phosphate + malonyl-CoA + H+  (cytosol)
   Genes: (UTI89_C2601) or (UTI89_C0200)

PWY66-429
1. acetyl-coenzyme A carboxylase carboxyl transferase
   ATP + acetyl-CoA + hydrogencarbonate => ADP + phosphate + malonyl-CoA + H+  (cytosol)
   Genes: (UTI89_C2601) or (UTI89_C0200)
2. Malonyl CoA-acyl carrier protein transacylase
   malonyl-CoA + a soluble [acyl-carrier protein] => CoA + a malonyl-[acp]  (cytosol)
   Genes: UTI89_C1217

fatty acid biosynthesis initiation (type I)
1. acetyl-coenzyme A carboxylase carboxyl transferase
   ATP + acetyl-CoA + hydrogencarbonate => ADP + phosphate + malonyl-CoA + H+  (cytosol)
   Genes: (UTI89_C2601) or (UTI89_C0200)

N-acetylneuraminate and N-acetylmannosamine degradation II
1. N-acetylneuraminate lyase
   N-acetylneuraminate <=> pyruvate + N-Acetyl-D-mannosamine  (cytosol)
   Genes: UTI89_C3655

L-cysteine biosynthesis I
1. Serine acetyltransferase
   L-serine + acetyl-CoA => O-acetyl-L-serine + CoA  (cytosol)
   Genes: UTI89_C4148
2. Cysteine synthase A
   O-acetyl-L-serine + hydrogen sulfide => L-cysteine + acetate + H+  (cytosol)
   Genes: (UTI89_C2754) or (UTI89_C2747)

4-aminobenzoate biosynthesis
1. Para-aminobenzoate synthase component 1
   chorismate + L-glutamine <=> 4-amino-4-deoxychorismate + L-glutamate  (cytosol)
   Genes: (UTI89_C2008) or (UTI89_C3863)
2. Aminodeoxychorismate lyase
   4-amino-4-deoxychorismate => H+ + 4-aminobenzoate + pyruvate  (cytosol)
   Genes: UTI89_C1222

4-aminobenzoate biosynthesis II
1. Aminodeoxychorismate lyase
   4-amino-4-deoxychorismate => H+ + 4-aminobenzoate + pyruvate  (cytosol)
   Genes: UTI89_C1222

adenine and adenosine salvage II
1. Nonspecific ribonucleoside hydrolase rihC
   H2O + adenosine => D-ribofuranose + adenine  (cytosol)
   Genes: UTI89_C0032
2. adenine phosphoribosyltransferase
   adenine + 5-phospho-α-D-ribose 1-diphosphate => AMP + diphosphate  (cytosol)
   Genes: UTI89_C0496

autoinducer AI-2 biosynthesis I
1. MTA/SAH nucleosidase
   S-adenosyl-L-homocysteine + H2O => S-ribosyl-L-homocysteine + adenine  (cytosol)
   Genes: UTI89_C0175
2. S-ribosylhomocysteine lyase
   S-ribosyl-L-homocysteine => L-homocysteine + autoinducer 2  (cytosol)
   Genes: UTI89_C3049

autoinducer AI-2 biosynthesis II (Vibrio)
1. MTA/SAH nucleosidase
   S-adenosyl-L-homocysteine + H2O => S-ribosyl-L-homocysteine + adenine  (cytosol)
   Genes: UTI89_C0175
2. S-ribosylhomocysteine lyase
   S-ribosyl-L-homocysteine => L-homocysteine + autoinducer 2  (cytosol)
   Genes: UTI89_C3049

adenine and adenosine salvage I
1. Purine nucleoside phosphorylase deoD-type
   adenosine + phosphate <=> adenine + α-D-ribose-1-phosphate  (cytosol)
   Genes: UTI89_C5155
2. adenine phosphoribosyltransferase
   adenine + 5-phospho-α-D-ribose 1-diphosphate => AMP + diphosphate  (cytosol)
   Genes: UTI89_C0496

(aminomethyl)phosphonate degradation
1. adenine phosphoribosyltransferase
   adenine + 5-phospho-α-D-ribose 1-diphosphate => AMP + diphosphate  (cytosol)
   Genes: UTI89_C0496
2. Inorganic pyrophosphatase
   H2O + diphosphate => H+ + 2 phosphate  (cytosol)
   Genes: UTI89_C4831

glyphosate degradation III
1. adenine phosphoribosyltransferase
   adenine + 5-phospho-α-D-ribose 1-diphosphate => AMP + diphosphate  (cytosol)
   Genes: UTI89_C0496
2. Inorganic pyrophosphatase
   H2O + diphosphate => H+ + 2 phosphate  (cytosol)
   Genes: UTI89_C4831

sulfate activation for sulfonation
1. Sulfate adenylyltransferase
   H+ + ATP + sulfate <=> adenosine 5'-phosphosulfate + diphosphate  (cytosol)
   Genes: (UTI89_C3123) or (UTI89_C3122)
2. adenylyl-sulfate kinase
   adenosine 5'-phosphosulfate + ATP => H+ + 3'-phosphoadenylyl-sulfate + ADP  (cytosol)
   Genes: UTI89_C3121

menaquinol-8 biosynthesis
1. Ubiquinone/menaquinone biosynthesis methyltransferase
   S-adenosyl-L-methionine + demethylmenaquinol-8 => menaquinol-8 + H+ + S-adenosyl-L-homocysteine  (cytosol)
   Genes: UTI89_C4420

adenosine deoxyribonucleotides de novo biosynthesis
1. ADP reductase
   ADP + a reduced thioredoxin => dADP + an oxidized thioredoxin + H2O  (cytosol)
   Genes: (UTI89_C3035) or (UTI89_C3036) or (UTI89_C2515) or (UTI89_C2516)
2. Nucleoside diphosphate kinase
   dADP + ATP => dATP + ADP  (cytosol)
   Genes: UTI89_C2840

L-arginine degradation III (arginine decarboxylase/agmatinase pathway)
1. biodegradative arginine decarboxylase
   L-arginine + H+ => agmatine + CO2  (cytosol)
   Genes: (UTI89_C4711) or (UTI89_C3327)
2. Agmatinase
   H2O + agmatine => urea + putrescine  (cytosol)
   Genes: UTI89_C3325

putrescine biosynthesis I
1. biodegradative arginine decarboxylase
   L-arginine + H+ => agmatine + CO2  (cytosol)
   Genes: (UTI89_C4711) or (UTI89_C3327)
2. Agmatinase
   H2O + agmatine => urea + putrescine  (cytosol)
   Genes: UTI89_C3325

inosine-5'-phosphate biosynthesis II
1. adenylosuccinate lyase
   5'-phosphoribosyl-4-(N-succinocarboxamide)-5-aminoimidazole <=> 5-amino-1-(5-phospho-D-ribosyl)imidazole-4-carboxamide + fumarate  (cytosol)
   Genes: UTI89_C1260
2. Phosphoribosylaminoimidazole carboxylase ATPase subunit
   5-amino-1-(5-phospho-D-ribosyl)imidazole-4-carboxylate + 2 H+ <=> 5-amino-1-(5-phospho-β-D-ribosyl)imidazole + CO2  (cytosol)
   Genes: UTI89_C0550

inosine-5'-phosphate biosynthesis III
1. adenylosuccinate lyase
   5'-phosphoribosyl-4-(N-succinocarboxamide)-5-aminoimidazole <=> 5-amino-1-(5-phospho-D-ribosyl)imidazole-4-carboxamide + fumarate  (cytosol)
   Genes: UTI89_C1260
2. Phosphoribosylaminoimidazole carboxylase catalytic
   N5-carboxyaminoimidazole ribonucleotide => 5-amino-1-(5-phospho-D-ribosyl)imidazole-4-carboxylate  (cytosol)
   Genes: UTI89_C0551

inosine-5'-phosphate biosynthesis I
1. adenylosuccinate lyase
   5'-phosphoribosyl-4-(N-succinocarboxamide)-5-aminoimidazole <=> 5-amino-1-(5-phospho-D-ribosyl)imidazole-4-carboxamide + fumarate  (cytosol)
   Genes: UTI89_C1260
2. Phosphoribosylaminoimidazole carboxylase catalytic
   N5-carboxyaminoimidazole ribonucleotide => 5-amino-1-(5-phospho-D-ribosyl)imidazole-4-carboxylate  (cytosol)
   Genes: UTI89_C0551

L-threonine degradation II
1. 2-amino-3-ketobutyrate coenzyme A ligase
   glycine + acetyl-CoA <=> L-2-amino-3-oxobutanoate + CoA  (cytosol)
   Genes: UTI89_C4163
2. L-threonine 3-dehydrogenase
   L-threonine + NAD+ => L-2-amino-3-oxobutanoate + NADH + H+  (cytosol)
   Genes: UTI89_C4162

PWY-8072
1. lanine racemase, catabolic
   L-alanine <=> D-alanine  (cytosol)
   Genes: (UTI89_C1376) or (UTI89_C4626)

ansatrienin biosynthesis
1. lanine racemase, catabolic
   L-alanine <=> D-alanine  (cytosol)
   Genes: (UTI89_C1376) or (UTI89_C4626)

L-alanine degradation I
1. lanine racemase, catabolic
   L-alanine <=> D-alanine  (cytosol)
   Genes: (UTI89_C1376) or (UTI89_C4626)

pyruvate fermentation to ethanol II
1. alcohol dehydrogenase, propanol-preferring
   ethanol + NAD+ <=> acetaldehyde + NADH + H+  (cytosol)
   Genes: UTI89_C1696
2. Pyruvate dehydrogenase [cytochrome]
   pyruvate + H+ => acetaldehyde + CO2  (cytosol)
   Genes: UTI89_C0874

pyruvate fermentation to ethanol I
1. alcohol dehydrogenase, propanol-preferring
   ethanol + NAD+ <=> acetaldehyde + NADH + H+  (cytosol)
   Genes: UTI89_C1696
2. Formate acetyltransferase 2
   formate + acetyl-CoA <=> pyruvate + CoA  (cytosol)
   Genes: (UTI89_C0826) or (UTI89_C0974) or (UTI89_C4542)

pyruvate fermentation to ethanol III
1. alcohol dehydrogenase, propanol-preferring
   ethanol + NAD+ <=> acetaldehyde + NADH + H+  (cytosol)
   Genes: UTI89_C1696

acetaldehyde biosynthesis I
1. alcohol dehydrogenase, propanol-preferring
   ethanol + NAD+ <=> acetaldehyde + NADH + H+  (cytosol)
   Genes: UTI89_C1696

ethanol degradation I
1. alcohol dehydrogenase, propanol-preferring
   ethanol + NAD+ <=> acetaldehyde + NADH + H+  (cytosol)
   Genes: UTI89_C1696

trehalose degradation VI (periplasmic)
1. Periplasmic trehalase
   α,α-trehalose + H2O => β-D-glucopyranose + α-D-glucopyranose  (cytosol)
   Genes: (UTI89_C1389) or (UTI89_C4051)
2. aldose 1-epimerase
   α-D-glucopyranose <=> β-D-glucopyranose  (cytosol)
   Genes: UTI89_C0753

allantoin degradation to ureidoglycolate II (ammonia producing)
1. allantoinase
   (S)-(+)-allantoin + H2O => H+ + allantoate  (cytosol)
   Genes: UTI89_C0540
2. allantoate amidohydrolase
   2 H+ + allantoate + H2O => (S)-ureidoglycine + ammonium + CO2  (cytosol)
   Genes: UTI89_C0544

allantoin degradation to ureidoglycolate I (urea producing)
1. allantoinase
   (S)-(+)-allantoin + H2O => H+ + allantoate  (cytosol)
   Genes: UTI89_C0540

D-allose degradation
1. D-allose kinase
   D-allopyranose + ATP => aldehydo-D-allose 6-phosphate + ADP + H+  (cytosol)
   Genes: UTI89_C4680
2. D-allulose-6-phosphate 3-epimerase
   D-allulose 6-phosphate => β-D-fructofuranose 6-phosphate  (cytosol)
   Genes: UTI89_C4681

melibiose degradation
1. alpha-galactosidase
   melibiose + H2O => Galactose + D-glucopyranose  (cytosol)
   Genes: UTI89_C4713

putrescine degradation IV
1. Gamma-aminobutyraldehyde dehydrogenase
   4-aminobutanal + NAD+ + H2O => 4-aminobutanoate + NADH + 2 H+  (cytosol)
   Genes: UTI89_C1663

putrescine degradation V
1. Gamma-aminobutyraldehyde dehydrogenase
   4-aminobutanal + NAD+ + H2O => 4-aminobutanoate + NADH + 2 H+  (cytosol)
   Genes: UTI89_C1663

putrescine degradation I
1. Putrescine aminotransferase
   putrescine + 2-oxoglutarate <=> 4-aminobutanal + L-glutamate  (cytosol)
   Genes: UTI89_C3511
2. Gamma-aminobutyraldehyde dehydrogenase
   4-aminobutanal + NAD+ + H2O => 4-aminobutanoate + NADH + 2 H+  (cytosol)
   Genes: UTI89_C1663

adenosine nucleotides degradation III
1. AMP nucleosidase
   AMP + H2O => D-ribofuranose 5-phosphate + adenine  (cytosol)
   Genes: UTI89_C2195

acridone alkaloid biosynthesis
1. Anthranilate synthase
   chorismate + L-glutamine <=> H+ + anthranilate + L-glutamate + pyruvate  (cytosol)
   Genes: (UTI89_C1533) or (UTI89_C1532)

4-hydroxy-2(1H)-quinolone biosynthesis
1. Anthranilate synthase
   chorismate + L-glutamine <=> H+ + anthranilate + L-glutamate + pyruvate  (cytosol)
   Genes: (UTI89_C1533) or (UTI89_C1532)

arginine dependent acid resistance
1. biodegradative arginine decarboxylase
   L-arginine + H+ => agmatine + CO2  (cytosol)
   Genes: (UTI89_C4711) or (UTI89_C3327)

putrescine biosynthesis II
1. biodegradative arginine decarboxylase
   L-arginine + H+ => agmatine + CO2  (cytosol)
   Genes: (UTI89_C4711) or (UTI89_C3327)

L-arginine degradation IV (arginine decarboxylase/agmatine deiminase pathway)
1. biodegradative arginine decarboxylase
   L-arginine + H+ => agmatine + CO2  (cytosol)
   Genes: (UTI89_C4711) or (UTI89_C3327)

spermidine biosynthesis III
1. biodegradative arginine decarboxylase
   L-arginine + H+ => agmatine + CO2  (cytosol)
   Genes: (UTI89_C4711) or (UTI89_C3327)
2. S-adenosylmethionine decarboxylase proenzyme
   S-adenosyl-L-methionine + H+ => CO2 + S-adenosyl 3-(methylsulfanyl)propylamine  (cytosol)
   Genes: UTI89_C0133

L-ornithine degradation II (Stickland reaction)
1. Arginine deiminase (EC 3536) (adI)(Argininedihy drolase) (ad)
   H2O + L-arginine <=> ammonium + L-citrulline  (cytosol)
   Genes: UTI89_C4857
2. Ornithine carbamoyltransferase chain I (EC213 3)
   L-ornithine + carbamoyl phosphate <=> H+ + L-citrulline + phosphate  (cytosol)
   Genes: UTI89_C4860

L-arginine degradation V (arginine deiminase pathway)
1. Arginine deiminase (EC 3536) (adI)(Argininedihy drolase) (ad)
   H2O + L-arginine <=> ammonium + L-citrulline  (cytosol)
   Genes: UTI89_C4857

nitric oxide biosynthesis II (mammals)
1. Argininosuccinate synthase
   L-aspartate + ATP + L-citrulline => H+ + L-arginino-succinate + diphosphate + AMP  (cytosol)
   Genes: UTI89_C3604
2. Argininosuccinate lyase
   L-arginino-succinate <=> fumarate + L-arginine  (cytosol)
   Genes: UTI89_C4551

L-asparagine biosynthesis II
1. Aspartate--ammonia ligase
   ATP + L-aspartate + ammonium => diphosphate + AMP + L-asparagine + H+  (cytosol)
   Genes: (UTI89_C0668) or (UTI89_C4299)

L-asparagine biosynthesis I
1. sparagine synthetase B [glutamine-hydrolyzing]
   ATP + L-aspartate + L-glutamine + H2O => AMP + diphosphate + L-asparagine + L-glutamate + H+  (cytosol)
   Genes: UTI89_C0668

L-glutamate degradation II
1. Aspartate aminotransferase
   L-aspartate + 2-oxoglutarate <=> oxaloacetate + L-glutamate  (cytosol)
   Genes: UTI89_C1000
2. Aspartate ammonia-lyase
   L-aspartate <=> fumarate + ammonium  (cytosol)
   Genes: UTI89_C4736

L-aspartate degradation I
1. Aspartate aminotransferase
   L-aspartate + 2-oxoglutarate <=> oxaloacetate + L-glutamate  (cytosol)
   Genes: UTI89_C1000

L-asparagine degradation III (mammalian)
1. L-asparaginase 2
   L-asparagine + H2O => L-aspartate + ammonium  (cytosol)
   Genes: (UTI89_C0831) or (UTI89_C1963) or (UTI89_C3346)
2. Aspartate aminotransferase
   L-aspartate + 2-oxoglutarate <=> oxaloacetate + L-glutamate  (cytosol)
   Genes: UTI89_C1000

L-aspartate degradation II
1. Aspartate aminotransferase
   L-aspartate + 2-oxoglutarate <=> oxaloacetate + L-glutamate  (cytosol)
   Genes: UTI89_C1000
2. Malate dehydrogenase
   (S)-malate + NAD+ <=> oxaloacetate + NADH + H+  (cytosol)
   Genes: UTI89_C3667

L-aspartate biosynthesis
1. Aspartate aminotransferase
   L-aspartate + 2-oxoglutarate <=> oxaloacetate + L-glutamate  (cytosol)
   Genes: UTI89_C1000

superpathway of L-aspartate and L-asparagine biosynthesis
1. L-asparaginase 2
   L-asparagine + H2O => L-aspartate + ammonium  (cytosol)
   Genes: (UTI89_C0831) or (UTI89_C1963) or (UTI89_C3346)
2. Aspartate ammonia-lyase
   L-aspartate <=> fumarate + ammonium  (cytosol)
   Genes: UTI89_C4736

L-asparagine degradation I
1. L-asparaginase 2
   L-asparagine + H2O => L-aspartate + ammonium  (cytosol)
   Genes: (UTI89_C0831) or (UTI89_C1963) or (UTI89_C3346)

platensimycin biosynthesis
1. Aspartate-semialdehyde dehydrogenase
   NADP+ + L-aspartate 4-semialdehyde + phosphate <=> L-aspartyl-4-phosphate + NADPH + H+  (cytosol)
   Genes: UTI89_C3942
2. bifunctional aspartokinase/homoserine dehydrogenase II
   L-aspartate + ATP => L-aspartyl-4-phosphate + ADP  (cytosol)
   Genes: (UTI89_C4525) or (UTI89_C0002) or (UTI89_C4592)

3-dehydroquinate biosynthesis II (archaea)
1. Aspartate-semialdehyde dehydrogenase
   NADP+ + L-aspartate 4-semialdehyde + phosphate <=> L-aspartyl-4-phosphate + NADPH + H+  (cytosol)
   Genes: UTI89_C3942
2. bifunctional aspartokinase/homoserine dehydrogenase II
   L-aspartate + ATP => L-aspartyl-4-phosphate + ADP  (cytosol)
   Genes: (UTI89_C4525) or (UTI89_C0002) or (UTI89_C4592)

grixazone biosynthesis
1. Aspartate-semialdehyde dehydrogenase
   NADP+ + L-aspartate 4-semialdehyde + phosphate <=> L-aspartyl-4-phosphate + NADPH + H+  (cytosol)
   Genes: UTI89_C3942
2. bifunctional aspartokinase/homoserine dehydrogenase II
   L-aspartate + ATP => L-aspartyl-4-phosphate + ADP  (cytosol)
   Genes: (UTI89_C4525) or (UTI89_C0002) or (UTI89_C4592)

spermidine biosynthesis II
1. Aspartate-semialdehyde dehydrogenase
   NADP+ + L-aspartate 4-semialdehyde + phosphate <=> L-aspartyl-4-phosphate + NADPH + H+  (cytosol)
   Genes: UTI89_C3942
2. bifunctional aspartokinase/homoserine dehydrogenase II
   L-aspartate + ATP => L-aspartyl-4-phosphate + ADP  (cytosol)
   Genes: (UTI89_C4525) or (UTI89_C0002) or (UTI89_C4592)

ectoine biosynthesis
1. Aspartate-semialdehyde dehydrogenase
   NADP+ + L-aspartate 4-semialdehyde + phosphate <=> L-aspartyl-4-phosphate + NADPH + H+  (cytosol)
   Genes: UTI89_C3942
2. bifunctional aspartokinase/homoserine dehydrogenase II
   L-aspartate + ATP => L-aspartyl-4-phosphate + ADP  (cytosol)
   Genes: (UTI89_C4525) or (UTI89_C0002) or (UTI89_C4592)